NAD and NADP cofactor biosynthesis global in Leptospira interrogans serovar Lai str. 56601
Subsystem of Leptospira_interrogans_serovar_Lai_str._56601_SEED_model (yw595/SEED), a genome-scale metabolic model of Leptospira interrogans serovar Lai str. 56601. It holds 6 reactions and 5 genes.

reaction | equation | compartment | EC | gene rule | PMID
rxn00338: L-aspartate oxidase | O2 + L-Aspartate -> H2O2 + H+ + Iminoaspartate | cytosol | 1.4.3.16 | peg.1511 | -
rxn02988: quinolinate synthase | Glycerone-phosphate + Iminoaspartate -> 2 H2O + Phosphate + H+ + Quinolinate | cytosol | 2.5.1.72 | peg.618 | -
rxn02402: Nicotinate-nucleotide:pyrophosphate phosphoribosyltransferase | 2 H+ + PRPP + Quinolinate -> CO2 + PPi + Nicotinate ribonucleotide | cytosol | 2.4.2.19 | peg.3085 | -
rxn02155: ATP:nicotinamide-nucleotide adenylyltransferase | ATP + Nicotinate ribonucleotide <-> PPi + Deamido-NAD | cytosol | 2.7.7.18 | peg.855 | -
rxn00138: Deamino-NAD+:ammonia ligase (AMP-forming) | ATP + NH3 + Deamido-NAD -> NAD + PPi + AMP | cytosol | 6.3.1.5, 6.3.5.1 | peg.2989 | -
rxn00190: Deamido-NAD+:L-glutamine amido-ligase (AMP-forming) | H2O + ATP + L-Glutamine + Deamido-NAD -> NAD + PPi + AMP + L-Glutamate | cytosol | 6.3.5.1 | peg.2989 | -